Achromobacter xylosoxidans GCF_002192695.1 (cristalzucsd/Achromobacter_xylosoxidans): genome-scale metabolic model of Achromobacter xylosoxidans
File GCF_002192695.mat in the GitHub repository cristalzucsd/Achromobacter_xylosoxidans.

The model has 1980 reactions, 1707 metabolites and 971 genes. Metabolites by compartment: cytoplasm 972, periplasm 373, extracellular 362.
The model file names no subsystems; reactions are grouped by the subsystem or pathway that their identifiers have in BiGG, VMH, KEGG or MetaCyc, so a group may be only a fragment of its pathway.

Subsystems (reactions, genes):
- Exchange and demand reactions: 356, 0
- Transport, Inner Membrane: 225, 158
- Cofactor and Prosthetic Group Biosynthesis: 174, 132
- Glycerophospholipid metabolism: 157, 30
- Alternate Carbon Metabolism: 145, 121
- Nucleotide Salvage Pathway: 121, 49
- Cell Envelope Biosynthesis: 108, 49
- Transport, Outer Membrane Porin: 86, 27
- Inorganic Ion Transport and Metabolism: 56, 45
- Membrane Lipid Metabolism: 43, 31
- Lipopolysaccharide Biosynthesis / Recycling: 40, 31
- Transport: 40, 3
- Arginine and proline metabolism: 31, 28
- Murein Recycling: 31, 19
- Transport, Outer Membrane: 29, 10
- Purine and Pyrimidine Biosynthesis: 27, 21
- Oxidative Phosphorylation: 27, 65
- Tyrosine, Tryptophan, and Phenylalanine Metabolism: 22, 29
- Reactions with no subsystem: 18, 7
- Threonine and Lysine Metabolism: 17, 20
- Glycolysis / Gluconeogenesis: 16, 19
- Valine, leucine, and isoleucine metabolism: 16, 19
- Glycine and Serine Metabolism: 16, 23
- Methionine Metabolism: 16, 15
- Histidine metabolism: 14, 18
- Murein Biosynthesis: 14, 11
- Cysteine Metabolism: 12, 21
- Nitrogen metabolism: 11, 10
- Pentose phosphate pathway: 10, 10
- Citric Acid Cycle: 9, 22
- Pyruvate metabolism: 9, 12
- Alanine and Aspartate Metabolism: 9, 7
- Anaplerotic Reactions: 8, 11
- Folate Metabolism: 8, 17
- Metabolite Repair: 8, 2
- Glutamate metabolism: 6, 12
- Intracellular demand: 6, 0
- Methylglyoxal Metabolism: 5, 7
- Glyoxylate Metabolism: 5, 4
- Tyrosine metabolism: 4, 4
- Amino Acid Metabolism: 4, 0
- Valine, leucine and isoleucine degradation: 3, 6
- ROS Detoxification: 2, 3
- Alternate Carbon: 2, 1
- Biomass and maintenance functions: 2, 2
- Butanoate metabolism: 1, 2
- Nucleotides and nucleic acids: 1, 1
- Other Amino Acid Metabolism: 1, 3
- Cofactor and Prosthetic Group Metabolism: 1, 7
- Iron uptake and metabolism: 1, 1
- Benzoate degradation: 1, 7
- Terpenoid backbone biosynthesis: 1, 1
- Sulfite metabolism: 1, 1
- Glutathione metabolism: 1, 1
- Selenoamino acid metabolism: 1, 1
- Alternate Carbon and Nitrogen source, Amines and Polyamines Metabolism: 1, 1
- Glycine, serine and threonine metabolism: 1, 1

Biomass reaction E. coli biomass objective function (iML1515) - core - with 75.37 GAM estimate: 0.000714625 10-Formyltetrahydrofolate [cytoplasm] + 0.000714625 Pyridoxal 5'-phosphate [cytoplasm] + 0.000492846 Two disacharide linked murein units, tripeptide crosslinked tetrapeptide (A2pm->D-ala) (middle of chain) [periplasm] + 0.192098 L-Threonine [cytoplasm] + 0.000714625 Reduced glutathione [cytoplasm] + 0.000714625 Thiamine diphosphate [cytoplasm] + 0.000255337 Nickel [cytoplasm] + 0.000546247 Manganese [cytoplasm] + 2.24322e-05 Molybdopterin guanine dinucleotide [cytoplasm] + 0.000714625 Siroheme [cytoplasm] + 0.279582 L-Serine [cytoplasm] + 0.176177 CTP [cytoplasm] + 0.000894083 Acetyl-CoA [cytoplasm] + 0.237993 L-Arginine [cytoplasm] + 0.315858 L-Aspartate [cytoplasm] + 0.00109567 Two linked disacharide tripeptide murein units (uncrosslinked, middle of chain) [periplasm] + 0.000714625 5-Methyltetrahydrofolate [cytoplasm] + 0.00586762 Nicotinamide adenine dinucleotide [cytoplasm] + 0.00685773 Magnesium [cytoplasm] + 0.438244 L-Methionine [cytoplasm] + 0.010287 Ammonium [cytoplasm] + 0.000714625 Chorismate [cytoplasm] + 0.000269566 Zinc [cytoplasm] + 0.000714625 Ubiquinol-8 [cytoplasm] + 0.550902 L-Tyrosine [cytoplasm] + 0.0116256 L-Cysteine [cytoplasm] + 0.000714625 S-Adenosyl-L-methionine [cytoplasm] + 0.280834 L-Tryptophan [cytoplasm] + 0.111063 L-Lysine [cytoplasm] + 75.4606 ATP [cytoplasm] + 0.000714625 5,6,7,8-Tetrahydrofolate [cytoplasm] + 0.0197853 DTTP [cytoplasm] + 0.126409 Phosphatidylethanolamine (dihexadecanoyl, n-C16:0) [periplasm] + 0.0303372 Phosphatidylglycerol (dihexadecanoyl, n-C16:0) [periplasm] + 0.302691 Glycogen [cytoplasm] + 0.0417704 DCTP [cytoplasm] + 0.00842653 Cardiolipin (tetrahexadecanoyl, n-C16:0) [periplasm] + 0.000282021 Cardiolipin (tetraoctadec-11-enoyl, n-C18:1) [periplasm] + 0.00423127 Phosphatidylethanolamine (dioctadec-11-enoyl, n-C18:1) [periplasm] + 1.97629e-05 Co2+ [cytoplasm] + 0.0834495 UTP [cytoplasm] + 0.154303 Potassium [cytoplasm] + 0.00530832 Fe2+ [cytoplasm] + 0.0197611 DATP [cytoplasm] + 0.00143246 Nicotinamide adenine dinucleotide phosphate [cytoplasm] + 0.169985 L-Glutamate [cytoplasm] + 0.385286 L-Isoleucine [cytoplasm] + 0.000714625 Heme O [cytoplasm] + 0.00438347 Two linked disacharide tetrapeptide murein units (uncrosslinked, middle of chain) [periplasm] + 0.0839953 L-Glutamine [cytoplasm] + 0.00101551 Phosphatidylglycerol (dioctadec-11-enoyl, n-C18:1) [periplasm] + 0.00617235 Iron (Fe3+) [cytoplasm] + 2.24322e-05 Molybdopterin cytosine dinucleotide [cytoplasm] + 0.166992 L-Alanine [cytoplasm] + 0.537977 L-Phenylalanine [cytoplasm] + 0.000714625 5,10-Methylenetetrahydrofolate [cytoplasm] + 0.000560476 Copper [cytoplasm] + 0.000176253 Undecaprenyl diphosphate [cytoplasm] + 0.0152015 KDO(2)-lipid IV(A) [extracellular] + 70.457 H2O [cytoplasm] + 0.00411464 Calcium [cytoplasm] + 0.0813022 Glycine [cytoplasm] + 9.93425e-05 Malonyl CoA [cytoplasm] + 0.00443805 Two disacharide linked murein units, tetrapeptide corsslinked tetrapeptide (A2pm->D-ala) (middle of chain) [periplasm] + 0.00411464 Chloride [cytoplasm] + 0.00802618 Phosphatidylethanolamine (dihexadec-9enoyl, n-C16:1) [periplasm] + 0.00822014 L-Histidine [cytoplasm] + 2.05534e-05 [2Fe-2S] iron-sulfur cluster [cytoplasm] + 0.000714625 Riboflavin [cytoplasm] + 0.00192628 Phosphatidylglycerol (dihexadec-9-enoyl, n-C16:1) [periplasm] + 0.00342926 Sulfate [cytoplasm] + 0.106617 Putrescine [cytoplasm] + 0.17603 GTP [cytoplasm] + 6.4092e-06 Biotin [cytoplasm] + 0.000714625 Protoheme [cytoplasm] + 0.00107354 Nicotinamide adenine dinucleotide phosphate - reduced [cytoplasm] + 0.241178 L-Valine [cytoplasm] + 0.319096 L-Proline [cytoplasm] + 5.53361e-06 Molybdate [cytoplasm] + 0.000205534 [4Fe-4S] iron-sulfur cluster [cytoplasm] + 0.000144207 Nicotinamide adenine dinucleotide - reduced [cytoplasm] + 0.00184585 Coenzyme A [cytoplasm] + 0.192098 L-Asparagine [cytoplasm] + 0.315858 L-Leucine [cytoplasm] + 0.00054824 Three disacharide linked murein units (tetrapeptide crosslinked tetrapeptide (A2pm->D-ala) & tetrapeptide corsslinked tetrapeptide (A2pm->D-ala)) (middle of chain) [periplasm] + 0.0417354 DGTP [cytoplasm] + 0.000714625 Flavin adenine dinucleotide oxidized [cytoplasm] + 0.000314051 Succinyl-CoA [cytoplasm] + 0.000535079 Cardiolipin (tetrahexadec-9-enoyl, n-C16:1) [periplasm] => 75.3772 H+ [cytoplasm] + 75.3772 ADP [cytoplasm] + 75.3741 Phosphate [cytoplasm] + 0.642056 Diphosphate [cytoplasm]

Biomass reaction E. coli biomass objective function (iML1515) - WT - with 75.37 GAM estimate: 0.000223 10-Formyltetrahydrofolate [cytoplasm] + 0.000223 Pyridoxal 5'-phosphate [cytoplasm] + 0.000605 Two disacharide linked murein units, tripeptide crosslinked tetrapeptide (A2pm->D-ala) (middle of chain) [periplasm] + 0.246506 L-Threonine [cytoplasm] + 0.000223 Adenosylcobalamin [cytoplasm] + 0.000223 Reduced glutathione [cytoplasm] + 0.000223 Thiamine diphosphate [cytoplasm] + 0.000307 Nickel [cytoplasm] + 0.000658 Manganese [cytoplasm] + 7e-06 Molybdopterin guanine dinucleotide [cytoplasm] + 0.000223 Siroheme [cytoplasm] + 0.209684 L-Serine [cytoplasm] + 0.129799 CTP [cytoplasm] + 0.000279 Acetyl-CoA [cytoplasm] + 0.28742 L-Arginine [cytoplasm] + 0.234232 L-Aspartate [cytoplasm] + 0.001345 Two linked disacharide tripeptide murein units (uncrosslinked, middle of chain) [periplasm] + 0.000223 5-Methyltetrahydrofolate [cytoplasm] + 0.001787 Nicotinamide adenine dinucleotide [cytoplasm] + 0.008253 Magnesium [cytoplasm] + 0.149336 L-Methionine [cytoplasm] + 0.012379 Ammonium [cytoplasm] + 0.000223 Chorismate [cytoplasm] + 0.000324 Zinc [cytoplasm] + 0.000223 Ubiquinol-8 [cytoplasm] + 0.133993 L-Tyrosine [cytoplasm] + 0.088988 L-Cysteine [cytoplasm] + 0.000223 S-Adenosyl-L-methionine [cytoplasm] + 0.055234 L-Tryptophan [cytoplasm] + 0.333448 L-Lysine [cytoplasm] + 75.5522 ATP [cytoplasm] + 0.000223 5,6,7,8-Tetrahydrofolate [cytoplasm] + 0.024805 DTTP [cytoplasm] + 0.044164 Phosphatidylethanolamine (dihexadecanoyl, n-C16:0) [periplasm] + 0.010599 Phosphatidylglycerol (dihexadecanoyl, n-C16:0) [periplasm] + 0.154187 Glycogen [cytoplasm] + 0.025612 DCTP [cytoplasm] + 0.002944 Cardiolipin (tetrahexadecanoyl, n-C16:0) [periplasm] + 0.00118 Cardiolipin (tetraoctadec-11-enoyl, n-C18:1) [periplasm] + 0.008151 Core oligosaccharide lipid A [extracellular] + 0.017704 Phosphatidylethanolamine (dioctadec-11-enoyl, n-C18:1) [periplasm] + 2.4e-05 Co2+ [cytoplasm] + 0.140101 UTP [cytoplasm] + 0.18569 Potassium [cytoplasm] + 0.006388 Fe2+ [cytoplasm] + 0.024805 DATP [cytoplasm] + 0.000112 Nicotinamide adenine dinucleotide phosphate [cytoplasm] + 0.255712 L-Glutamate [cytoplasm] + 0.006744 Spermidine [cytoplasm] + 0.282306 L-Isoleucine [cytoplasm] + 0.000223 Heme O [cytoplasm] + 0.005381 Two linked disacharide tetrapeptide murein units (uncrosslinked, middle of chain) [periplasm] + 0.255712 L-Glutamine [cytoplasm] + 0.004249 Phosphatidylglycerol (dioctadec-11-enoyl, n-C18:1) [periplasm] + 0.007428 Iron (Fe3+) [cytoplasm] + 7e-06 Molybdopterin cytosine dinucleotide [cytoplasm] + 0.499149 L-Alanine [cytoplasm] + 0.180021 L-Phenylalanine [cytoplasm] + 0.000223 5,10-Methylenetetrahydrofolate [cytoplasm] + 0.000223 2-Demethylmenaquinol 8 [cytoplasm] + 0.000674 Copper [cytoplasm] + 3e-06 Lipoate (protein bound) [cytoplasm] + 5.5e-05 Undecaprenyl diphosphate [cytoplasm] + 70.0288 H2O [cytoplasm] + 0.004952 Calcium [cytoplasm] + 0.595297 Glycine [cytoplasm] + 3.1e-05 Malonyl CoA [cytoplasm] + 0.005448 Two disacharide linked murein units, tetrapeptide corsslinked tetrapeptide (A2pm->D-ala) (middle of chain) [periplasm] + 0.000223 Menaquinol 8 [cytoplasm] + 0.004952 Chloride [cytoplasm] + 0.03435 Phosphatidylethanolamine (dihexadec-9enoyl, n-C16:1) [periplasm] + 0.092056 L-Histidine [cytoplasm] + 2.5e-05 [2Fe-2S] iron-sulfur cluster [cytoplasm] + 0.000223 Riboflavin [cytoplasm] + 0.008244 Phosphatidylglycerol (dihexadec-9-enoyl, n-C16:1) [periplasm] + 0.004126 Sulfate [cytoplasm] + 0.03327 Putrescine [cytoplasm] + 0.209121 GTP [cytoplasm] + 2e-06 Biotin [cytoplasm] + 0.000223 Protoheme [cytoplasm] + 0.000335 Nicotinamide adenine dinucleotide phosphate - reduced [cytoplasm] + 0.411184 L-Valine [cytoplasm] + 0.214798 L-Proline [cytoplasm] + 7e-06 Molybdate [cytoplasm] + 0.000248 [4Fe-4S] iron-sulfur cluster [cytoplasm] + 4.5e-05 Nicotinamide adenine dinucleotide - reduced [cytoplasm] + 0.000168 Coenzyme A [cytoplasm] + 0.234232 L-Asparagine [cytoplasm] + 0.437778 L-Leucine [cytoplasm] + 0.000223 Enterochelin [cytoplasm] + 0.000673 Three disacharide linked murein units (tetrapeptide crosslinked tetrapeptide (A2pm->D-ala) & tetrapeptide corsslinked tetrapeptide (A2pm->D-ala)) (middle of chain) [periplasm] + 0.025612 DGTP [cytoplasm] + 0.000223 Flavin adenine dinucleotide oxidized [cytoplasm] + 9.8e-05 Succinyl-CoA [cytoplasm] + 0.00229 Cardiolipin (tetrahexadec-9-enoyl, n-C16:1) [periplasm] => 75.3772 H+ [cytoplasm] + 75.3772 ADP [cytoplasm] + 75.3732 Phosphate [cytoplasm] + 0.749831 Diphosphate [cytoplasm]